861450.3 (emmamglass/ProbioticsAndWomensHealth): Pentose phosphate pathway
Organism: Megasphaera geminata F0357
12 reactions and 15 genes.
The model file names no subsystems; reactions are grouped by the subsystem or pathway that their identifiers have in BiGG, VMH, KEGG or MetaCyc, so a group may be only a fragment of its pathway.
Identifiers like meg:DKB62_11960 are KEGG genes, often of other species, which seem to stand in for this genome's matching genes.

1. Phosphoglucomutase, EC 5.4.2.2, 5.4.2.7
   Ribose 1-phosphate ⇌ alpha-D-Ribose 5-phosphate  (cytosol)
   Genes: meg:DKB62_11960 or scou:SCORR_v1c07590 or meg:DKB62_01840

2. Transketolase, EC 2.2.1.1
   D-Xylulose5-phosphate + alpha-D-Ribose 5-phosphate ⇌ Sedoheptulose7-phosphate + Glyceraldehyde3-phosphate  (cytosol)
   Genes: mhw:ACT01_06650 or mhw:ACT01_06645

3. 2-Deoxy-D-Ribose-5-Phosphate Acetaldehyde-Lyase (D-Glyceraldehyde-3-Phosphate-Forming), EC 4.1.2.4
   deoxyribose-5-phosphate ⇌ Acetaldehyde + Glyceraldehyde3-phosphate  (cytosol)
   Genes: mhw:ACT01_05380

4. D-Fructose 6-phosphate:D-glyceraldehyde-3-phosphate glycolaldehyde transferase, EC 2.2.1.1
   D-Xylulose5-phosphate + D-Erythrose4-phosphate ⇌ Glyceraldehyde3-phosphate + 6-O-phosphonato-beta-D-fructofuranose  (cytosol)
   Genes: mhw:ACT01_06650 or mhw:ACT01_06645

5. 2-Deoxy-D-ribose 1-phosphate 1,5-phosphomutase, EC 5.4.2.7
   deoxyribose-1-phosphate ⇌ deoxyribose-5-phosphate  (cytosol)
   Genes: meg:DKB62_11960

6. Deoxyribokinase, EC 2.7.1.15
   ADP + H+ + deoxyribose-5-phosphate ⇌ Thyminose + ATP  (cytosol)
   Genes: sera:Ser39006_000710 or hsd:SD1D_2303

7. Ribokinase, EC 2.7.1.15
   D-Ribose + ATP ⇌ ribose-5-phosphate + ADP + H+  (cytosol)
   Genes: sera:Ser39006_000710 or hsd:SD1D_2303

8. 5-phosphoribose isomerase, EC 5.3.1.6
   ribose-5-phosphate ⇌ D-Ribulose5-phosphate  (cytosol)
   Genes: pcay:FRD00_24375 or mhw:ACT01_07440

9. Erythrose-4-Phosphate Epimerase, EC 5.1.3.1
   D-Ribulose5-phosphate ⇌ D-Xylulose5-phosphate  (cytosol)
   Genes: meg:DKB62_00425

10. Phosphogluconate Dehydrogenase (Decarboxylating), EC 1.1.1.351, 1.1.1.44
   6-Phospho-D-gluconate + NADP ⇌ NADPH + CO2 + D-Ribulose5-phosphate  (cytosol)
   Genes: mkr:MKOR_00050 or snu:SPNA45_01674

11. 5-phosphoribose pyrophosphorylase, EC 2.7.6.1
   ATP + ribose-5-phosphate ⇌ AMP + H+ + PRPP  (cytosol)
   Genes: med:MELS_0267

12. ATP:(R)-glycerate 2-phosphotransferase, EC 2.7.1.-, 2.7.1.165, 2.7.1.31
   ATP + Glycerate ⇌ ADP + H+ + 2-Phospho-D-glycerate  (cytosol)
   Genes: caer:CSV91_07250